AGORA2 Staphylococcus aureus 930918 3: Methionine and cysteine metabolism
Organism: Staphylococcus aureus 930918 3
18 reactions and 19 genes.

- S-Adenosyl-L-homocysteine + H2O <-> Adenosine + L-homocysteine in the cytosol. Adenosylhomocysteinase (EC 3.3.1.1), no gene assigned.
- L-homocysteine + L-serine -> L-cystathionine + H2O in the cytosol. Cystathionine Beta-Synthase (EC 4.2.1.22), encoded by 452948.4.1071_8.peg or 452948.4.1696_5.peg.
- L-cystathionine + H2O -> 2-Oxobutanoate + L-cysteine + Ammonium in the cytosol. Cystathionine G-Lyase (EC 4.4.1.1), encoded by SA930_RS05560.
- H2O + O-Succinyl-L-homoserine <-> 2-Oxobutanoate + H+ + Ammonium + Succinate in the cytosol. O-succinylhomoserine lyase (elimination), reversible (EC 4.2.99.9), encoded by SA930_RS10875.
- L-cysteine + O-Succinyl-L-homoserine <-> L-cystathionine + H+ + Succinate in the cytosol. O-succinylhomoserine lyase reversible (EC 4.2.99.9), encoded by SA930_RS10875.
- L-cystathionine + H2O -> L-homocysteine + Ammonium + Pyruvate in the cytosol. cystathionine b-lyase (EC 4.4.1.8), encoded by 452948.4.2087_18.peg.
- 5-Methyltetrahydrofolate + L-homocysteine -> H+ + L-methionine + 5,6,7,8-Tetrahydrofolate in the cytosol. Methionine Synthase (EC 2.1.1.13), no gene assigned.
- ATP + H2O + L-methionine -> S-Adenosyl-L-methionine + phosphate + Diphosphate in the cytosol. Methionine Adenosyltransferase (EC 2.5.1.6), encoded by SA930_RS13850.
- L-Methionine Sulfoxide + Reduced thioredoxin <-> H2O + L-methionine + Oxidized thioredoxin in the cytosol. L-methionine-S-oxide reductase, reversible (EC 1.8.4.13, 1.8.4.14), encoded by SA930_RS05420 or SA930_RS13080.
- O-Acetyl-L-serine + Reduced thioredoxin + thiosulfate(2-) <-> Acetate + L-cysteine + H+ + Sulfite + Oxidized thioredoxin in the cytosol. cysteine synthase (Thiosulfate) (EC 2.5.1.47), encoded by SA930_RS08790 or SA930_RS06120.
- L-cysteine + H2O -> Hydrogen sulfide + Ammonium + Pyruvate in the cytosol. Cysteine Desulfhydrase (EC 4.4.1.1), encoded by SA930_RS05560 or SA930_RS10880.
- O-Acetyl-L-serine + Hydrogen sulfide -> Acetate + L-cysteine + H+ in the cytosol. cysteine synthase (EC 2.5.1.47), encoded by 452948.4.1071_8.peg or 452948.4.1696_5.peg.
- O-Acetyl-L-homoserine + L-cysteine -> Acetate + L-cystathionine + H+ in the cytosol. O-Acetyl-L-homoserine succinate-lyase (adding cysteine) (EC 2.5.1.48), encoded by 452948.4.2086.peg.
- 5 Methyltetrahydropteroyltri L glutamate + L-homocysteine -> L-methionine + Tetrahydropteroyltri L glutamate in the cytosol. 5 methyltetrahydropteroyltriglutamate homocysteine S methyltransferase (EC 2.1.1.14), encoded by 452948.4.2089_18.peg.
- Acetyl-CoA + L-homoserine <-> O-Acetyl-L-homoserine + CoA in the cytosol. homoserine O-trans-acetylase (EC 2.3.1.31), encoded by 452948.4.926.peg.
- S-Ribosyl-L-homocysteine -> 4,5-dihydroxy-2,3-pentanedione + L-homocysteine in the cytosol. S-ribosylhomocysteine cleavage enzyme (EC 4.4.1.21), encoded by SA930_RS09495.
- Acetyl-CoA + L-serine -> O-Acetyl-L-serine + CoA in the cytosol. Serine acetyltransferase (EC 2.3.1.30), encoded by 452948.4.1615_1.peg or 452948.4.2413_3.peg.
- L-serine -> Ammonium + Pyruvate in the cytosol. L-Serine Ammonia-Lyase Ec:4.3.1.17, encoded by SA930_RS02060 and SA930_RS02055.

Genes: SA930_RS05560, SA930_RS10880, 452948.4.1071_8.peg, 452948.4.1696_5.peg, SA930_RS08790, SA930_RS06120, 452948.4.2087_18.peg, 452948.4.926.peg, SA930_RS13850, 452948.4.2086.peg, SA930_RS05420, SA930_RS13080, 452948.4.2089_18.peg, SA930_RS09495, 452948.4.1615_1.peg, 452948.4.2413_3.peg, SA930_RS10875, SA930_RS02060, SA930_RS02055